Cardiolipin Biosynthesis CL(a-13:0/18:0/21:0/25:0) (SMP0239634)

Organism: Homo sapiens
Category: Metabolite Pathway / Metabolic

Description:
Cardiolipin (CL) is an important component of the inner mitochondrial membrane where it constitutes about 20% of the total lipid composition. It is essential for the optimal function of numerous enzymes that are involved in mitochondrial energy metabolism (Wikipedia). Cardiolipin biosynthesis occurs mainly in the mitochondria, but there also exists an alternative synthesis route for CDP-diacylglycerol that takes place in the endoplasmic reticulum. This second route may supplement this pathway. All membrane-localized enzymes are coloured dark green in the image. First, dihydroxyacetone phosphate (or glycerone phosphate) from glycolysis is used by the cytosolic enzyme glycerol-3-phosphate dehydrogenase [NAD(+)] to synthesize sn-glycerol 3-phosphate. Second, the mitochondrial outer membrane enzyme glycerol-3-phosphate acyltransferase esterifies an acyl-group to the sn-1 position of sn-glycerol 3-phosphate to form 1-acyl-sn-glycerol 3-phosphate (lysophosphatidic acid or LPA). Third, the enzyme 1-acyl-sn-glycerol-3-phosphate acyltransferase converts LPA into phosphatidic acid (PA or 1,2-diacyl-sn-glycerol 3-phosphate) by esterifying an acyl-group to the sn-2 position of the glycerol backbone. PA is then transferred to the inner mitochondrial membrane to continue cardiolipin synthesis. Fourth, magnesium-dependent phosphatidate cytidylyltransferase catalyzes the conversion of PA into CDP-diacylglycerol. Fifth, CDP-diacylglycerol--glycerol-3-phosphate 3-phosphatidyltransferase synthesizes phosphatidylglycerophosphate (PGP). Sixth, phosphatidylglycerophosphatase and protein-tyrosine phosphatase dephosphorylates PGP to form phosphatidylglycerol (PG). Last, cardiolipin synthase catalyzes the synthesis of cardiolipin by transferring a phosphatidyl group from a second CDP-diacylglycerol to PG. It requires a divalent metal cation cofactor.

Reactions among these elements:
1. Dihydroxyacetone phosphate + NADH => Glycerol 3-phosphate + NAD; catalyst: Glycerol-3-phosphate dehydrogenase [NAD(+)], cytoplasmic (GPD1)
2. Anteisotridecanoyl-CoA + Glycerol 3-phosphate => Coenzyme A + LysoPA(a-13:0/0:0); catalyst: Glycerol-3-phosphate acyltransferase (GPAM)

Proteins:
Glycerol-3-phosphate dehydrogenase [NAD(+)], cytoplasmic (GPD1, P21695); 1-Acyl-sn-glycerol-3-phosphate acyltransferase epsilon (AGPAT5, Q9NUQ2); Phosphatidate cytidylyltransferase 2 (CDS2, O95674); CDP-diacylglycerol--glycerol-3-phosphate 3-phosphatidyltransferase, mitochondrial (PGS1, Q32NB8); Phosphatidylglycerophosphatase and protein-tyrosine phosphatase 1 (PTPMT1, Q8WUK0); Cardiolipin synthase (CRLS1, Q9UJA2); Glycerol-3-phosphate acyltransferase

Genes in the diagram:
GPAM

Metabolites:
Anteisotridecanoyl-CoA; Coenzyme A; Cytidine monophosphate; Cytidine triphosphate; Dihydroxyacetone phosphate; Glycerol 3-phosphate; Hydrogen Ion; LysoPA(a-13:0/0:0); NAD; NADH; PG(16:0/16:0); Phosphate; Pyrophosphate; Stearoyl-CoA; Water

References:
PMID 16678169, PMID 21173190, PMID 22409430, PMID 18238778, PMID 16460752, PMID 24549054, PMID 7772607, PMID 14702039, PMID 17974005